Methylglyoxal Metabolism in Escherichia coli (genome 562.45680)
Subsystem of BiGGr 562_45680, a genome-scale metabolic model of Escherichia coli (genome 562.45680). It holds 9 reactions and 9 genes.
The model file names no subsystems; reactions are grouped by the subsystem or pathway that their identifiers have in BiGG, VMH, KEGG or MetaCyc, so a group may be only a fragment of its pathway.

- glycerone phosphate(2-) => methylglyoxal + phosphate in the cytosol. methylglyoxal synthase (EC 4.2.3.3), encoded by GJBCPOIP_04281. Rhea 17937.
- glutathionate(1-) + methylglyoxal => (R)-S-lactoylglutathionate(1-) in the cytosol. lactoylglutathione lyase (EC 4.4.1.5), encoded by GJBCPOIP_03568. Rhea 19069.
- H2O + (R)-S-lactoylglutathionate(1-) => glutathionate(1-) + hydron + (R)-lactate in the cytosol. hydroxyacylglutathione hydrolase (EC 3.1.2.6), encoded by GJBCPOIP_00471. Rhea 25245.
- hydron + methylglyoxal + NADPH(4-) => hydroxyacetone + NADP(3-) in the cytosol. aldose reductase (methylglyoxal) (EC 1.1.1, 1.1.1.-), encoded by GJBCPOIP_02105 or GJBCPOIP_03445 or GJBCPOIP_02114. Rhea 27986.
- hydron + methylglyoxal + NADPH(4-) => (S)-lactaldehyde + NADP(3-) in the cytosol. L-Lactaldehyde:NADP+ 1-oxidoreductase (EC 1.1.1.283, 1.2.1.49), no gene assigned. Rhea 21748.
- hydron + methylglyoxal + NADH(2-) => (R)-lactaldehyde + NAD(1-) in the cytosol. D-Lactaldehyde:NAD+ 1-oxidoreductase (EC 1.1.1.78, 1.1.1.79), encoded by GJBCPOIP_01178. Rhea 24528.
- hydron + methylglyoxal + NADH(2-) => hydroxyacetone + NAD(1-) in the cytosol. aldose reductase (methylglyoxal) (nadh), encoded by GAP. Rhea 35615.
- H2O + methylglyoxal => hydron + (R)-lactate in the cytosol. glyoxalase III (EC 4.2.1.130), encoded by GJBCPOIP_03264. Rhea 27754.
- ammonioacetone + H2O + dioxygen => hydrogen peroxide + methylglyoxal + ammonium in the cytosol. Aminoacetone:oxygen oxidoreductase(deaminating)(flavin-containing) (EC 1.4.3.21, 1.4.3.4, 1.4.3.6), no gene assigned. Rhea 28186.

Genes: GJBCPOIP_04281, GJBCPOIP_03568, GJBCPOIP_03264, GJBCPOIP_00471, GJBCPOIP_02105, GJBCPOIP_03445, GJBCPOIP_02114, GJBCPOIP_01178, GAP